Sphingolipid metabolism in Homo sapiens
Subsystem of 121114_Recon2betaRecon (opencobra/cobratoolbox), a genome-scale metabolic model of Homo sapiens. It holds 83 reactions and 48 genes.

reaction | equation | compartment | EC | gene rule | PMID
A4GALTc: Lactosylceramide 4-alpha-galactosyltransferase | galactosyl glucosyl ceramide + UDP-D-galactose(2-) => proton + trihexosyl ceramide + UDP | cytosol | 2.4.1.228 | A4GALT | 10748143
ARSA: Arylsulfatase A | water + sulfatide galactocerebroside => proton + D-galactosyl-N-acylsphingosine + sulfate | lysosome | 3.1.6.8 | ARSA | 2562955
GALC: Galactocerebrosidase | water + D-galactosyl-N-acylsphingosine => N-acylsphingosine + D-galactose | lysosome | 3.2.1.46 | GALC | 7601472
ASAH1: N-acylsphingosine amidohydrolase | water + N-acylsphingosine => R total + sphingosine(1+) | lysosome | 3.5.1.23 | (ASAH1) or (ASAH1) | 8955159
B3GNT39g: UDP-GlcNAc:betaGal beta-1,3-N-acetylglucosaminyltransferase 3, Golgi apparatus | UDP-D-galactose(2-) + D-glucosyl-N-acylsphingosine => galactosyl glucosyl ceramide + proton + UDP(3-) | Golgi apparatus | - | B3GNT3 | -
A4GALTg: Lactosylceramide 4-alpha-galactosyltransferase | galactosyl glucosyl ceramide + UDP-D-galactose(2-) => proton + trihexosyl ceramide + UDP(3-) | Golgi apparatus | 2.4.1.228 | A4GALT | 10747952, 10748143
B3GALT3g: Beta-1,3-galactosyltransferase 3 | trihexosyl ceramide + UDP-N-acetyl-D-galactosamine(2-) => proton + UDP(3-) + globoside | Golgi apparatus | 2.4.1.79 | (B3GALNT1) or (B3GALNT1) or (B3GALNT1) or (B3GALNT1) | -
B3GALT5g: Beta-1,3-galactosyltransferase 5 | UDP-D-galactose(2-) + globoside => proton + UDP(3-) + galactosylgloboside | Golgi apparatus | - | (B3GALT5) or (B3GALT5) or (B3GALT5) or (B3GALT5) or (B3GALT5) | -
B3GNT34g: UDP-GlcNAc:betaGal beta-1,3-N-acetylglucosaminyltransferase 3, Golgi apparatus | UDP-N-acetyl-alpha-D-glucosamine(2-) + galactosylgloboside => proton + UDP(3-) + GlcNAc-Gal globoside | Golgi apparatus | - | B3GNT3 | -
B3GNT35g: UDP-GlcNAc:betaGal beta-1,3-N-acetylglucosaminyltransferase 3, Golgi apparatus | UDP-D-galactose(2-) + GlcNAc-Gal globoside => proton + UDP(3-) + Gal-GlcNAc-Gal globoside | Golgi apparatus | - | B3GNT3 | -
FUT11g: Galactoside 2-alpha-L-fucosyltransferase 1 | galactosylgloboside + GDP-L-fucose(2-) => proton + GDP(3-) + fucosyl galactosylgloboside | Golgi apparatus | 2.4.1.69 | FUT1 | -
SIAT4Bg: Beta-galactoside alpha-2,3-sialyltransferase, Golgi apparatus | galactosylgloboside + CMP-N-acetyl-beta-neuraminate(2-) => proton + CMP(2-) + sialyl galactosylgloboside | Golgi apparatus | 2.4.99.4 | ST3GAL2 | 9266697
ST6GALNAC21: Alpha-N-acetylgalactosaminide alpha-2,6-sialyltransferase 2 | CMP-N-acetyl-beta-neuraminate(2-) + sialyl galactosylgloboside => proton + sialyl (1,3) sialyl (2,6) galactosylgloboside + CMP(2-) | Golgi apparatus | 2.4.99.7 | ST6GALNAC2 | -
ST6GALNAC22: Alpha-N-acetylgalactosaminide alpha-2,6-sialyltransferase 2 | CMP-N-acetyl-beta-neuraminate(2-) + sialyl galactosylgloboside => proton + sialyl (2,3) sialyl (2,6) galactosylgloboside + CMP(2-) | Golgi apparatus | 2.4.99.7 | ST6GALNAC2 | -
ST8SIA11: Beta-galactoside alpha-2,3-sialyltransferase | CMP-N-acetyl-beta-neuraminate(2-) + sialyl galactosylgloboside => proton + disialyl galactosylgloboside + CMP(2-) | Golgi apparatus | 2.4.99.8 | ST8SIA1 | 9199191
B3GNT36g: UDP-GlcNAc:betaGal beta-1,3-N-acetylglucosaminyltransferase 3, Golgi apparatus | N-acetyl-D-galactosamine + globoside => beta GalNAc globoside + water | Golgi apparatus | - | B3GNT3 | -
GBGT1: globoside alpha-1,3-N-acetylgalactosaminyltransferase 1 | UDP-N-acetyl-D-galactosamine(2-) + globoside => proton + UDP(3-) + alpha GalNAc globoside | Golgi apparatus | 2.4.1.88 | GBGT1 | 10506200
B3GNT31g: UDP-GlcNAc:betaGal beta-1,3-N-acetylglucosaminyltransferase 3, Golgi apparatus | UDP-D-galactose(2-) + trihexosyl ceramide => proton + UDP(3-) + Gal-Gal-Gal-Glc-Cer | Golgi apparatus | - | B3GNT3 | -
B3GNT32g: UDP-GlcNAc:betaGal beta-1,3-N-acetylglucosaminyltransferase 3, Golgi apparatus | UDP-D-galactose(2-) + Gal-Gal-Gal-Glc-Cer => proton + UDP(3-) + Gal-Gal-Gal-Gal-Glc-Cer | Golgi apparatus | - | B3GNT3 | -
B3GNT33g: UDP-GlcNAc:betaGal beta-1,3-N-acetylglucosaminyltransferase 3, Golgi apparatus | UDP-D-galactose(2-) + Gal-Gal-Gal-Gal-Glc-Cer => proton + UDP(3-) + Gal-Gal-Gal-Gal-Gal-Glc-Cer | Golgi apparatus | - | B3GNT3 | -
GALGT1: Beta-1,4 N-acetylgalactosaminyltransferase | galactosyl glucosyl ceramide + UDP-N-acetyl-D-galactosamine(2-) => proton + UDP(3-) + GA2 | Golgi apparatus | 2.4.1.92 | B4GALNT1 | 1601877, 8702839
B3GALT41g: Beta-1,3-galactosyltransferase 4 | UDP-D-galactose(2-) + GA2 => proton + UDP(3-) + gibberellin A1(1-) | Golgi apparatus | 2.4.1.62 | B3GALT4 | -
ST3GAL21g: CMP-N-acetylneuraminate-beta-galactosamide-alpha-2,3-sialyltransferase, Golgi apparatus | gibberellin A1(1-) + CMP-N-acetyl-beta-neuraminate(2-) => proton + CMP(2-) + GM1b | Golgi apparatus | - | ST3GAL2 | 9266697
ST6GALNAC31: Alpha-N-acetylgalactosaminide alpha-2,6-sialyltransferase 3 | CMP-N-acetyl-beta-neuraminate(2-) + GM1b => proton + CMP(2-) + N-acetylneuraminosyl-D-galactosyl-N-acetyl-D-galactosaminyl-(N-acetylneuraminosyl)-D-galactosyl-D-glucosylceramide dianion | Golgi apparatus | - | (ST6GALNAC3) or (ST6GALNAC6) or (ST6GALNAC5) | -
ST6GALNAC25: Alpha-N-acetylgalactosaminide alpha-2,6-sialyltransferase 2 | CMP-N-acetyl-beta-neuraminate(2-) + N-acetylneuraminosyl-D-galactosyl-N-acetyl-D-galactosaminyl-(N-acetylneuraminosyl)-D-galactosyl-D-glucosylceramide dianion => proton + CMP(2-) + GT1aalpha | Golgi apparatus | 2.4.99.7 | ST6GALNAC2 | -
ST6GALNAC26: Alpha-N-acetylgalactosaminide alpha-2,6-sialyltransferase 2 | CMP-N-acetyl-beta-neuraminate(2-) + GT1aalpha => proton + CMP(2-) + GQ1balpha | Golgi apparatus | 2.4.99.7 | ST6GALNAC2 | -
ST8SIA53g: Beta-galactoside alpha-2,3-sialyltransferase | CMP-N-acetyl-beta-neuraminate(2-) + N-acetylneuraminosyl-D-galactosyl-N-acetyl-D-galactosaminyl-(N-acetylneuraminosyl)-D-galactosyl-D-glucosylceramide dianion => proton + CMP(2-) + GT1a | Golgi apparatus | 2.4.99.8 | ST8SIA5 | 9199191
ST8SIA54g: Beta-galactoside alpha-2,3-sialyltransferase | CMP-N-acetyl-beta-neuraminate(2-) + GM1b => proton + CMP(2-) + GD1c | Golgi apparatus | 2.4.99.8 | ST8SIA5 | 9199191
ST6GALNAC23: Alpha-N-acetylgalactosaminide alpha-2,6-sialyltransferase 2 | GA2 + CMP-N-acetyl-beta-neuraminate(2-) => proton + GM2alpha + CMP(2-) | Golgi apparatus | 2.4.99.7 | ST6GALNAC2 | -
B3GNT37g: UDP-GlcNAc:betaGal beta-1,3-N-acetylglucosaminyltransferase 3, Golgi apparatus | UDP-D-galactose(2-) + GM2alpha => proton + UDP(3-) + GM1alpha | Golgi apparatus | - | B3GNT3 | -
ST6GALNAC24: Alpha-N-acetylgalactosaminide alpha-2,6-sialyltransferase 2 | GM1alpha + CMP-N-acetyl-beta-neuraminate(2-) => proton + CMP(2-) + GD1beta | Golgi apparatus | 2.4.99.7 | ST6GALNAC2 | -
SIAT9g: Lactosylceramide alpha-2,3-sialyltransferase, Golgi apparatus | galactosyl glucosyl ceramide + CMP-N-acetyl-beta-neuraminate(2-) => proton + CMP(2-) + alpha-N-acetylneuraminosyl-(2->3)-beta-D-galactosyl-(1->4)-beta-D-glucosylceramide(1-) | Golgi apparatus | 2.4.99.9 | ST3GAL5 | 9822625
GALGT2: Beta-1,4 N-acetylgalactosaminyltransferase | UDP-N-acetyl-D-galactosamine(2-) + alpha-N-acetylneuraminosyl-(2->3)-beta-D-galactosyl-(1->4)-beta-D-glucosylceramide(1-) => proton + UDP(3-) + N-acetyl-beta-D-galactosaminyl-(1->4)-[alpha-N-acetylneuraminosyl-(2->3)]-beta-D-galactosyl-beta-D-glucosyl-(1<->1)-ceramide anion | Golgi apparatus | 2.4.1.92 | B4GALNT1 | 1601877
B3GALT42g: Beta-1,3-galactosyltransferase 4 | UDP-D-galactose(2-) + N-acetyl-beta-D-galactosaminyl-(1->4)-[alpha-N-acetylneuraminosyl-(2->3)]-beta-D-galactosyl-beta-D-glucosyl-(1<->1)-ceramide anion => proton + UDP(3-) + ganglioside GM1 | Golgi apparatus | 2.4.1.62 | B3GALT4 | -
ST3GAL22g: CMP-N-acetylneuraminate-beta-galactosamide-alpha-2,3-sialyltransferase, Golgi apparatus | ganglioside GM1 + CMP-N-acetyl-beta-neuraminate(2-) => proton + CMP(2-) + N-acetylneuraminosyl-D-galactosyl-N-acetyl-D-galactosaminyl-(N-acetylneuraminosyl)-D-galactosyl-D-glucosylceramide dianion | Golgi apparatus | - | ST3GAL2 | 9266697
ST8SIA12: Beta-galactoside alpha-2,3-sialyltransferase | CMP-N-acetyl-beta-neuraminate(2-) + alpha-N-acetylneuraminosyl-(2->3)-beta-D-galactosyl-(1->4)-beta-D-glucosylceramide(1-) => proton + CMP(2-) + GD3 | Golgi apparatus | 2.4.99.8 | ST8SIA1 | 9199191
GALGT3: Beta-1,4 N-acetylgalactosaminyltransferase | UDP-N-acetyl-D-galactosamine(2-) + GD3 => proton + UDP(3-) + GD2 | Golgi apparatus | 2.4.1.92 | B4GALNT1 | 1601877
B3GALT43g: Beta-1,3-galactosyltransferase 4 | UDP-D-galactose(2-) + GD2 => proton + UDP(3-) + GD1b | Golgi apparatus | 2.4.1.62 | B3GALT4 | -
ST3GAL23g: CMP-N-acetylneuraminate-beta-galactosamide-alpha-2,3-sialyltransferase, Golgi apparatus | GD1b + CMP-N-acetyl-beta-neuraminate(2-) => proton + CMP(2-) + GT1b | Golgi apparatus | 2.4.99.4 | ST3GAL2 | 9266697
ST6GALNAC62: sialytransferase 7 ((alpha-N-acetylneuraminyl 2,3-betagalactosyl-1,3)-N-acetyl galactosaminide alpha-2,6-sialytransferase) F | CMP-N-acetyl-beta-neuraminate(2-) + GT1b => proton + CMP(2-) + GQ1balpha | Golgi apparatus | - | ST6GALNAC6 | -
ST8SIA52g: Beta-galactoside alpha-2,3-sialyltransferase | CMP-N-acetyl-beta-neuraminate(2-) + GT1b => proton + CMP(2-) + GQ1b | Golgi apparatus | 2.4.99.8 | ST8SIA5 | 9199191
GAO1g: Ganglioside O-acetylation | acetyl-CoA(4-) + GD3 => coenzyme A(4-) + 9-O-Acetylated GD3 | Golgi apparatus | - | SLC33A1 | -
ST8SIA51g: Beta-galactoside alpha-2,3-sialyltransferase | CMP-N-acetyl-beta-neuraminate(2-) + GD3 => proton + CMP(2-) + GT3 | Golgi apparatus | 2.4.99.8 | ST8SIA5 | 9199191
GALGT4: Beta-1,4 N-acetylgalactosaminyltransferase | UDP-N-acetyl-D-galactosamine(2-) + GT3 => proton + UDP(3-) + GT2 | Golgi apparatus | 2.4.1.92 | B4GALNT1 | 1601877
B3GALT44g: Beta-1,3-galactosyltransferase 4 | UDP-D-galactose(2-) + GT2 => proton + UDP(3-) + GT1c | Golgi apparatus | 2.4.1.62 | B3GALT4 | -
ST6GALNAC27: Alpha-N-acetylgalactosaminide alpha-2,6-sialyltransferase 2 | GT1c + CMP-N-acetyl-beta-neuraminate(2-) => proton + CMP(2-) + GQ1c | Golgi apparatus | 2.4.99.7 | ST6GALNAC2 | -
ST6GALNAC28: Alpha-N-acetylgalactosaminide alpha-2,6-sialyltransferase 2 | CMP-N-acetyl-beta-neuraminate(2-) + GQ1c => proton + CMP(2-) + GP1c | Golgi apparatus | 2.4.99.7 | ST6GALNAC2 | -
ST8SIA55g: Beta-galactoside alpha-2,3-sialyltransferase | CMP-N-acetyl-beta-neuraminate(2-) + GQ1c => proton + CMP(2-) + GP1c alpha | Golgi apparatus | 2.4.99.8 | ST8SIA5 | 9199191
GAO2g: Ganglioside O-acetylation | acetyl-CoA(4-) + GT3 => coenzyme A(4-) + 9-O-Acetylated GT3 | Golgi apparatus | - | SLC33A1 | -
GAL3ST11: Galactosylceramide sulfotransferase | D-galactosyl-N-acylsphingosine + (2R,3S,4R,5R)-5-(6-amino-9H-purin-9-yl)-4-hydroxy-2-({[(sulfonatooxy)phosphinato]oxy}methyl)oxolan-3-yl phosphate => proton + adenosine 3',5'-bismonophosphate(4-) + sulfatide galactocerebroside | Golgi apparatus | 2.8.2.11 | GAL3ST1 | 9030544
GAL3ST12: Galactosylceramide sulfotransferase | Digalactosylceramide + (2R,3S,4R,5R)-5-(6-amino-9H-purin-9-yl)-4-hydroxy-2-({[(sulfonatooxy)phosphinato]oxy}methyl)oxolan-3-yl phosphate => proton + Digalactosylceramidesulfate + adenosine 3',5'-bismonophosphate(4-) | Golgi apparatus | 2.8.2.11 | GAL3ST1 | 9030544
GAO1: Ganglioside O-acetylation | Acetyl-CoA + GD3 => Coenzyme A + 9-O-Acetylated GD3 | cytosol | - | SLC33A1 | -
GAO2: Ganglioside O-acetylation | Acetyl-CoA + GT3 => Coenzyme A + 9-O-Acetylated GT3 | cytosol | - | SLC33A1 | -
GBA: Glucosylceramidase | H2O + D-glucosyl-N-acylsphingosine => D-glucose + N-acylsphingosine | cytosol | 3.2.1.45 | (GBA1) or (GBA1) or (GBA1) or (GBA1) or (GBA1) | 15982918
CERK: Ceramide kinase | ATP(4-) + N-acylsphingosine => ADP + proton + ceramide 1-phosphate(2-) | cytosol | 2.7.1.138 | (CERK) or (CERK) | 11956206
SMS: Sphingomyelin synthase (homo sapiens) | Phosphatidylcholine + N-acylsphingosine => diglyceride + sphingomyelin betaine | cytosol | - | SGMS1 | 14685263
SPHMDAc: sphingomyelin deacylase | H2O + sphingomyelin betaine => R total + sphingosylphosphorylcholine | cytosol | - | - | 12069827
SMPD4: sphingomyelinase | H2O + sphingosylphosphorylcholine => proton + choline phosphate(1-) + sphingosine(1+) | cytosol | - | - | 12069827, 9972865
r0789: S-Adenosyl-L-methionine:phosphodimethylethanolamine N-methyltransferase Glycerophospholipid metabolism EC:2.1.1.103 | S-Adenosyl-L-methionine + Phosphodimethylethanolamine <=> S-Adenosyl-L-homocysteine + choline phosphate(1-) | cytosol | 2.1.1.103 | CYP27A1 | 2403362
r0788: S-Adenosyl-L-methionine:methylethanolamine phosphate N-methyltransferase Glycerophospholipid metabolism EC:2.1.1.103 | S-Adenosyl-L-methionine + N-methylethanolaminium phosphate(1-) <=> 2 proton + S-Adenosyl-L-homocysteine + Phosphodimethylethanolamine | cytosol | 2.1.1.103 | CYP27A1 | 2403362
SPHK21c: sphingosine kinase 2 | ATP(4-) + sphingosine(1+) => ADP + proton + sphingosine 1-phosphate(1-) | cytosol | 2.7.1.91 | SPHK2 | 10751414
r0786: sphinganine-1-phosphate palmitaldehyde-lyase Sphingolipid metabolism EC:4.1.2.27 | sphingosine 1-phosphate(1-) => Ethanolamine phosphate + Hexadecenal | cytosol | 4.1.2.27 | GLB1 | 11018465, 2061324, 5432798
r1457: hexadecanal:NADP+ delta2-oxidoreductase EC:1.3.1.27 | proton + Nicotinamide adenine dinucleotide phosphate - reduced + Hexadecenal => Nicotinamide adenine dinucleotide phosphate + hexadecanal | cytosol | 1.3.1.27 | - | -
GLAl: galactosidase, alpha | water + Digalactosylceramide => D-galactosyl-N-acylsphingosine + D-galactose | lysosome | 3.2.1.22 | GLA | 11775551, 11828341, 15003450, 2836863
GLB1: Beta-galactosidase | water + galactosyl glucosyl ceramide => D-galactose + D-glucosyl-N-acylsphingosine | lysosome | 3.2.1.23 | (CTSA) and (GLB1) and (GALNS) and (NEU1) or (CTSA) and (GLB1) | 11550799, 1755850, 1794986, 1953646, 2111707, 3143362, 39554, 7213753, 7575473, 8985184, 9020182, 9054950
GBAl: Glucosylceramidase | water + D-glucosyl-N-acylsphingosine => N-acylsphingosine + D-glucose | lysosome | 3.2.1.45 | (GBA1) or (GBA1) or (GBA1) or (GBA1) or (GBA1) | 11933202, 12667141
NAGAlby: N-acetylgalactosaminidase, beta- | proton + beta GalNAc globoside + UDP(3-) => globoside + UDP-N-acetyl-D-galactosamine(2-) | lysosome | - | - | -
NAGAly: N-acetylgalactosaminidase, alpha- | proton + alpha GalNAc globoside + UDP(3-) => globoside + UDP-N-acetyl-D-galactosamine(2-) | lysosome | 3.2.1.49 | NAGA | 2174888, 2551294
SBPP1er: sphingoid base-phosphate phosphatase (sphinganine 1-phosphatase), endoplasmic reticulum | H2O + (2S,3R)-2-azaniumyl-3-hydroxyoctadecyl phosphate => hydrogenphosphate + sphinganine(1+) | endoplasmic reticulum | 3.1.3, 3.1.3.-, 3.1.3.4 | SGPP1 | 12815058
SBPP3er: sphingoid base-phosphate phosphatase (sphinganine 1-phosphatase), endoplasmic reticulum | H2O + sphingosine 1-phosphate(1-) => hydrogenphosphate + sphingosine(1+) | endoplasmic reticulum | 3.1.3.4 | SGPP1 | 12815058
SERPT: serine C-palmitoyltransferase | proton + L-serine + Palmitoyl-CoA (n-C16:0CoA) => CO2 + (2S)-1-hydroxy-3-oxooctadecan-2-aminium + Coenzyme A | cytosol | 2.3.1.50 | SPTLC1 and SPTLC2 | -
3DSPHR: 3-Dehydrosphinganine reductase | proton + Nicotinamide adenine dinucleotide phosphate - reduced + (2S)-1-hydroxy-3-oxooctadecan-2-aminium => Nicotinamide adenine dinucleotide phosphate + sphinganine(1+) | cytosol | 1.1.1.102 | KDSR | -
DSAT: dihydrosphingosine N-acyltransferase | sphinganine(1+) + R total Coenzyme A => proton + Coenzyme A + dihydroceramide | cytosol | - | - | -
DHCRD1: dihydroceramide desaturase | Nicotinamide adenine dinucleotide phosphate + dihydroceramide => proton + Nicotinamide adenine dinucleotide phosphate - reduced + N-acylsphingosine | cytosol | - | (DEGS1) or (DEGS1) | 9188692
DHCRD2: dihydroceramide desaturase | dihydroceramide + Flavin adenine dinucleotide oxidized => N-acylsphingosine + FADH2(2-) | cytosol | - | (DEGS1) or (DEGS1) | 9188692
RE2675C: RE2675 | O2 + proton + Nicotinamide adenine dinucleotide - reduced + dihydroceramide => 2 H2O + Nicotinamide adenine dinucleotide + N-acylsphingosine | cytosol | - | DEGS1 | 10722759, 10880336, 11937514, 8449895
SLCBK1: sphingolipid long chain base kinase (sphinganine) | ATP(4-) + sphinganine(1+) => ADP + proton + (2S,3R)-2-azaniumyl-3-hydroxyoctadecyl phosphate | cytosol | 2.7.1.91 | SPHK2 | 10751414
r0787: 3-sn-phosphatidate phosphohydrolase Sphingolipid metabolism EC:3.1.3.4 | H2O + (2S,3R)-2-azaniumyl-3-hydroxyoctadecyl phosphate => hydrogenphosphate + sphinganine(1+) | cytosol | 3.1.3.4 | (ADH1A) or (ADH1B) or (ADH5) or (ADH6) or (ADH7) or (AI291895.1) or (M68895.1) or (X63359.1) | 7575445
SGPL11r: Sphingosine-1-phosphate lyase 1 | (2S,3R)-2-azaniumyl-3-hydroxyoctadecyl phosphate => O-phosphonatoethanaminium(1-) + hexadecanal | endoplasmic reticulum | 4.1.2.27 | SGPL1 | 11018465, 14570870
SGPL12r: Sphingosine-1-phosphate lyase | H2O + sphingosine 1-phosphate(1-) => proton + O-phosphonatoethanaminium(1-) + Hexadecanoate (n-C16:0) | endoplasmic reticulum | 4.1.2.27 | SGPL1 | 11018465, 14570870
SMPD3g: sphingomyelin phosphodiesterase 3, neutral membrane (neutral sphingomyelinase II) | water + sphingomyelin betaine => proton + N-acylsphingosine + choline phosphate(1-) | Golgi apparatus | - | (SMPD3) or (SMPD3) | -
SMPD3l: sphingomyelin phosphodiesterase 3, neutral membrane (neutral sphingomyelinase II) | water + sphingomyelin betaine => proton + N-acylsphingosine + choline phosphate(1-) | lysosome | - | (SMPD3) or (SMPD3) | 10823942
UGCG: Ceramide glucosyltransferase | N-acylsphingosine + [(2R,3S,4R,5R)-5-(2,4-dioxo-1,2,3,4-tetrahydropyrimidin-1-yl)-3,4-dihydroxyoxolan-2-yl]methyl {[(3R,4S,5S,6R)-3,4,5-trihydroxy-6-(hydroxymethyl)oxan-2-yl phosphonato]oxy}phosphonate => proton + D-glucosyl-N-acylsphingosine + UDP | endoplasmic reticulum | 2.4.1.80 | UGCG | 8643456